One subsystem of output_orthofinder_from_LF82 (PaulineGHG/aucomana), a genome-scale metabolic model of an organism or community that the file does not name: 3 reactions and 3 genes.

reaction | equation | compartment | EC | gene rule | PMID
glucose-1-phosphate adenylyltransferase | H+ + ATP + α-D-glucopyranose 1-phosphate → ADP-α-D-glucose + diphosphate | cytosol | - | ECIAI1_3576 | -
glycerol-3-phosphate dehydrogenase [Nad(P)+] | glycerone phosphate + NAD(P)H + H+ → sn-glycerol 3-phosphate + NAD(P)+ | cytosol | - | ECIAI1_3781 | -
Phosphoglucomutase | α-D-glucopyranose 1-phosphate ⇌ D-glucopyranose 6-phosphate | cytosol | - | ECIAI1_0667 | -

Subsystem: glucosylglycerol biosynthesis